Starch and sucrose metabolism in Pseudomonas aeruginosa PAO579
Subsystem of AGORA2 Pseudomonas aeruginosa PAO579, a genome-scale metabolic model of Pseudomonas aeruginosa PAO579, version 2.01. It holds 11 reactions and 11 genes.
Reactions are grouped by the subsystem they have in other AGORA2 strains.

1. 1,4-beta-D-Glucan glucohydrolase (BGLA), EC 3.2.1.21
   cellobiose + H2O → 2 D-glucose  (cytoplasm)
   Genes: WP_003113557.1

2. beta-glucosidase (methyl-alpha-D-glucoside) (MADGBG), EC 3.2.1.21
   H2O + alpha-Methyl-D-glucoside ⇌ D-glucose + methanol  (cytoplasm)
   Genes: WP_003113557.1

3. beta-glucosidase (MBDGBG), EC 3.2.1.21
   H2O + beta-Methylglucoside ⇌ D-glucose + methanol  (cytoplasm)
   Genes: WP_003113557.1

4. Sucrose:sucrose 1F-beta-D-fructosyltransferase (S1FBFRCTSLT)
   2 Sucrose ⇌ 1F-beta-D-Fructosylsucrose + D-glucose  (cytoplasm)
   Genes: WP_003099996.1 or WP_003102657.1 or A161_RS49890 or A161_RS52720

5. glycogen synthase (ADPGlc) (GLCS1), EC 2.4.1.21
   ADP alpha-D-glucoside(2-) → ADP + Glycogen + H+  (cytoplasm)
   Genes: A161_RS39405

6. glycogen phosphorylase (GLCP)
   Glycogen + phosphate → D-Glucose 1-phosphate  (cytoplasm)
   Genes: A161_RS39300 or WP_003100816.1

7. maltose trehalose isomerase (MTI), EC 5.4.99.16
   Trehalose ⇌ Maltose  (cytoplasm)
   Genes: A161_RS39340 or WP_003088929.1

8. Amylomaltase (maltotriose) (AMALT1), EC 2.4.1.25
   Maltose + maltotriose → D-glucose + Maltotetraose  (cytoplasm)
   Genes: A161_RS39395

9. Amylomaltase (maltotetraose) (AMALT2), EC 2.4.1.25
   Maltose + Maltotetraose → D-glucose + maltopentaose  (cytoplasm)
   Genes: A161_RS39395

10. Amylomaltase (maltopentaose) (AMALT3), EC 2.4.1.25
   Maltose + maltopentaose → D-glucose + Maltohexaose  (cytoplasm)
   Genes: A161_RS39395

11. Amylomaltase (maltohexaose) (AMALT4), EC 2.4.1.25
   Maltose + Maltohexaose → D-glucose + maltoheptaose  (cytoplasm)
   Genes: A161_RS39395